EMBL GEMs Lactobacillus rogosae ATCC 27753, a genome-scale metabolic model of Lactobacillus rogosae ATCC 27753: subsystems with one or two reactions
The model file names no subsystems; reactions are grouped by the subsystem or pathway that their identifiers have in BiGG, VMH, KEGG or MetaCyc, so a group may be only a fragment of its pathway.

Urea cycle and metabolism of amino groups
1. 4-Aminobutyraldehyde:NAD+ oxidoreductase (4ABUTD), EC 1.2.1.3
   4-Aminobutanal + H2O + NADP+ → 4-Aminobutanoate + 2 H+ + NADPH  (cytosol)

Aminosugars metabolism
1. Phosphoacetylglucosamine mutase (ACGAMPM), EC 5.4.2.3
   N-Acetyl-D-glucosamine 6-phosphate ⇌ N-Acetyl-D-glucosamine 1-phosphate  (cytosol)

Nucleotides
1. Adenylate kinase (d form) (ADKd)
   DAMP + DATP ⇌ 2 DADP  (cytosol)
   Genes: WP_055177150.1
2. Sulfate adenylyltransferase (SADT), EC 2.7.7.4
   ATP + H+ + Sulfate → Adenosine 5'-phosphosulfate + Diphosphate  (cytosol)
   Genes: WP_090139497.1 and WP_090139565.1

Glycerolipid metabolism
1. Alcohol dehydrogenase  glycerol  NADP (ALCD19y), EC 1.1.1.72
   D-Glyceraldehyde + H+ + NADPH → Glycerol + NADP+  (cytosol)
   Genes: WP_090141000.1

Carbohydrates and related molecules
1. Aldehyde dehydrogenase  aminoacetaldehyde  NAD (ALDD31_1)
   H2O + NAD+ + Aminoacetaldehyde → Glycine + H+ + NADH  (cytosol)
2. Methyl cis aconitase (MCA)
   2-Methylcitrate ⇌ Methylisocitrate  (cytosol)

Phenylalanine, tyrosine and tryptophan biosynthesis
1. Anthranilate synthase 2 (ANS2), EC 4.1.3.27
   Chorismate + Ammonium → Anthranilate + H+ + H2O + Pyruvate  (cytosol)
   Genes: WP_090139794.1 and WP_090139796.1

Alternate Carbon and Nitrogen source, Amines and Polyamines Metabolism
1. Betaine-aldehyde dehydrogenase (BETALDHy), EC 1.2.1.8
   Betaine aldehyde + H2O + NADP+ → Glycine betaine + 2 H+ + NADPH  (cytosol)

Coenzymes and prosthetic groups
1. Biotin synthase (BTS_1), EC 2.8.1.6
   Dethiobiotin + 2 Sulfur → Biotin + H+ + Hydrogen sulfide  (cytosol)
   Genes: WP_090141137.1

Nitrogen metabolism
1. Carbamate kinase (CBMKr), EC 2.7.2.2
   ATP + CO2 + Ammonium ⇌ ADP + Carbamoyl phosphate + 2 H+  (cytosol)
   Genes: WP_022501412.1
2. Nitrate reductase (Ubiquinol-8) (NO3R1bpp)
   Ubiquinol-8 [cytosol] + Nitrate [periplasm] → Ubiquinone-8 [cytosol] + H2O [periplasm] + Nitrite [periplasm]

Other Amino Acid Metabolism
1. Choline dehydrogenase (CHOLD), EC 1.1.1.1
   Choline + NAD+ → Betaine aldehyde + H+ + NADH  (cytosol)
   Genes: WP_090139451.1

Glycine, serine and threonine metabolism
1. L-cysteine (CYS), EC 4.2.1.22
   Hydrogen sulfide + L-Serine → L-Cysteine + H2O  (cytosol)
   Genes: WP_055173901.1

Purine metabolism
1. Deoxyadenosine kinase (DADNK), EC 2.7.1.76
   ATP + Deoxyadenosine → ADP + DAMP + H+  (cytosol)
2. Deoxyguanosine kinase (DGNSK), EC 2.7.1.113, 2.7.1.145, 2.7.1.74
   ATP + Deoxyguanosine → ADP + DGMP + H+  (cytosol)

Riboflavin metabolism
1. GTP cyclohydrolase II (GTPCII)
   GTP + 3 H2O → Formate + 2 H+ + Diphosphate + 2 5 Diamino 6 hydroxy 4 5 phosphoribosylamino pyrimidine  (cytosol)
   Genes: WP_055306357.1
2. Diaminohydroxyphosphoribosylaminopyrimidine deaminase (DHPPDA)
   H+ + H2O + 2 5 Diamino 6 hydroxy 4 5 phosphoribosylamino pyrimidine → 5-Amino-6-(5'-phosphoribosylamino)uracil + Ammonium  (cytosol)

Polyprenyl Metabolism
1. Decaprenyl synthase (DPPS), EC 2.5.1.91
   Farnesyl diphosphate + 7 Isopentenyl diphosphate → 7 Diphosphate + All trans Decaprenyl diphosphate  (cytosol)
   Genes: WP_022502670.1
2. Undecaprenyl-diphosphate synthase (UDPDPS)
   Isopentenyl diphosphate + All trans Decaprenyl diphosphate → Diphosphate + Undecaprenyl diphosphate  (cytosol)
   Genes: WP_022502670.1

Fatty Acid Degradation
1. Fatty acid  CoA ligase  tetradecanoate (FACOAL140)
   ATP + CoA + Tetradecanoate (n-C14:0) → AMP + Diphosphate + Tetradecanoyl-CoA (n-C14:0CoA)  (cytosol)
   Genes: WP_090140375.1

Fructose and mannose metabolism
1. D Fructose 1 phosphate D glyceraldehyde 3 phosphate lyase (FBA2), EC 4.1.2.13
   D-Fructose 1-phosphate ⇌ Dihydroxyacetone phosphate + D-Glyceraldehyde  (cytosol)
   Genes: WP_090141109.1
2. D sorbitol dehydrogenase  D fructose producing (SBTD_D2), EC 1.1.1.15
   NAD+ + D-Sorbitol → D-Fructose + H+ + NADH  (cytosol)

Phosphate and sulfur
1. FMN dependent monooxygenase  taurine (FDMO4_1)
   O2 + Taurine + Flavin mononucleotide reduced → FMN + H+ + H2O + Sulfite + Aminoacetaldehyde  (cytosol)

Energy Metabolism
1. Quinon:iron(III) oxidoreductase (FERIRDe)
   2 Fe3+ [extracellular space] + Ubiquinol [cytosol] → 2 Fe2+ [extracellular space] + 2 H+ [extracellular space] + Ubiquinone [cytosol]
2. NADH dehydrogenase (NADHDH)
   3 H+ [cytosol] + NADH [cytosol] + Ubiquinone [cytosol] → NAD+ [cytosol] + 2 H+ [extracellular space] + Ubiquinol [cytosol]
   Genes: WP_055174371.1

Membrane bioenergetics
1. FMN reductase  NADPH dependent (FMNRy)
   FMN + H+ + NADPH → NADP+ + Flavin mononucleotide reduced  (cytosol)
   Genes: WP_090140245.1

Putative Transporters
1. 4-aminobutyrate/glutamate antiport (GLUABUTt7)
   4-Aminobutanoate [cytosol] + L-Glutamate [extracellular space] ⇌ L-Glutamate [cytosol] + 4-Aminobutanoate [extracellular space]

Calvin cycle/Pentose phosphate pathway
1. Glyoxalase I; Ni-dependent (GLYOX_1), EC 4.4.1.5
   (R)-S-Lactoylglutathione ⇌ Reduced glutathione + Methylglyoxal  (cytosol)

Nitrite metabolism
1. Hydroxylamine reductase (HAMR), EC 1.7.99.1
   2 H+ + NADH + Hydroxylamine → H2O + NAD+ + Ammonium  (cytosol)
   Genes: WP_090140612.1

Butanoate metabolism
1. HCO3 equilibration reaction (HCO3E), EC 4.2.1.1
   CO2 + H2O ⇌ H+ + Bicarbonate  (cytosol)
   Genes: none (spontaneous)

Amino acids and related molecules
1. Imidazole glycerol 3 phosphate synthase (IG3PS_1), EC 2.4.2.-, 4.1.3.-, 4.3.2.
   L-Glutamine + 5-[(5-phospho-1-deoxyribulos-1-ylamino)methylideneamino]-1-(5-phosphoribosyl)imidazole-4-carboxamide → 5-Amino-1-(5-Phospho-D-ribosyl)imidazole-4-carboxamide + D-erythro-1-(Imidazol-4-yl)glycerol 3-phosphate + L-Glutamate + 2 H+  (cytosol)
   Genes: WP_022501164.1
2. Histidinol phosphate transaminase (HSTPTr), EC 2.6.1.9
   L-Glutamate + 3-(Imidazol-4-yl)-2-oxopropyl phosphate → 2-Oxoglutarate + H+ + L-Histidinol phosphate  (cytosol)
   Genes: WP_055174986.1

Citrate cycle (TCA cycle)
1. Isocitrate dehydrogenase (NAD) (ICDHx), EC 1.1.1.41
   Isocitrate + NAD+ ⇌ 2-Oxoglutarate + CO2 + NADH  (cytosol)

Murein Recycling
1. L-alanyl-gamma-L-glutamate peptidase (LALGP), EC 3.4.13.18
   L-alanine-L-glutamate + H2O → L-Alanine + L-Glutamate  (cytosol)
   Genes: WP_022502075.1

Starch and sucrose metabolism
1. Alpha glucosidase (MALT), EC 3.2.1.20
   H2O + Maltose → 2 D-Glucose  (cytosol)
   Genes: WP_090140467.1

Photosynthesis
1. Mehler reaction (MEHLER), EC 1.6.3.2
   H+ + NADPH + 0.5 O2 → H2O + NADP+  (cytosol)
   Genes: WP_055176228.1

NAD Metabolism
1. Nicotinate-mononucleotide adenylyltransferase (NADS2), EC 6.3.5.1
   ATP + Deamino-NAD+ + L-Glutamine + H2O → AMP + L-Glutamate + H+ + NAD+ + Diphosphate  (cytosol)
   Genes: WP_090139784.1

Biomass and maintenance functions
1. Nucleoside-triphosphatase (ATP) (NTP1), EC 3.6.4.9
   ATP + H2O → ADP + H+ + Phosphate  (cytosol)
   Genes: WP_022501399.1 or WP_055307046.1 or WP_090140172.1
2. ATP maintenance requirement (ATPM), EC 3.6.1.15, 3.6.1.3, 3.6.1.5
   ATP + H2O → ADP + H+ + Phosphate  (cytosol)
   Genes: none (spontaneous)

Nitrate Reduction Pathway
1. Nitrite Reductase (hydroxylamine forming) (NTRIR5)
   5 H+ + Nitrite + 2 Ferredoxin (reduced form 4:2) → H2O + 2 Ferredoxin (oxidized form 4:2) + Hydroxylamine  (cytosol)

TCA cycle
1. Pyruvate carboxylase (PC), EC 6.4.1.1
   ATP + Bicarbonate + Pyruvate → ADP + H+ + Oxaloacetate + Phosphate  (cytosol)
   Genes: WP_055174518.1

Propanoate metabolism
1. Propionyl-CoA carboxylase (PPCOAC), EC 6.4.1.3
   ATP + Bicarbonate + Propanoyl-CoA → ADP + H+ + (S)-Methylmalonyl-CoA + Phosphate  (cytosol)
   Genes: WP_055174514.1

Central Metabolism
1. Pyruvate,phosphate dikinase. (PPDK), EC 2.7.9.1
   ATP + Phosphate + Pyruvate → AMP + H+ + Phosphoenolpyruvate + Diphosphate  (cytosol)
   Genes: WP_090141153.1

Respiration
1. Polyphosphate kinase (PPK2r)
   ATP + Diphosphate → ADP + Inorganic triphosphate  (cytosol)
   Genes: WP_055175622.1 or WP_082421612.1
2. Polyphosphate kinase (PPKr)
   ATP + Phosphate → ADP + Diphosphate  (cytosol)
   Genes: WP_055175622.1 or WP_082421612.1

Nucleotides and nucleic acids
1. Phosphoribosylaminoimidazole synthetase (PRAIS_1), EC 6.3.3.1
   ATP + 2-(Formamido)-N1-(5-phospho-D-ribosyl)acetamidine → ADP + 5-amino-1-(5-phospho-D-ribosyl)imidazole + H+ + Phosphate  (cytosol)
   Genes: WP_022502329.1

Starch metabolism
1. Pullulane hydrolysis by alpha-1,6 pullulanase and ? (PULLe)
   399 H2O + Pullulan (n=1200 repeat units, alpha-1,4 and alph-1,6 bounds) → 400 Maltotriose  (extracellular space)
   Genes: WP_090140620.1

Secondary transporters
1. D sorbitol transport in via proton symport (SBTt2)
   H+ [extracellular space] + D-Sorbitol [extracellular space] → H+ [cytosol] + D-Sorbitol [cytosol]
   Genes: WP_055174632.1

SUCC transport
1. Succinate transport via ABC system (SUCCabc)
   ATP [cytosol] + H2O [cytosol] + Succinate [extracellular space] → ADP [cytosol] + H+ [cytosol] + Phosphate [cytosol] + Succinate [cytosol]
   Genes: WP_090141135.1

Lipopolysaccharide biosynthesis
1. DTDP-4-dehydrorhamnose reductase (TDPDRRr), EC 1.1.1.133
   DTDP-L-rhamnose + NADP+ ⇌ DTDP-4-dehydro-6-deoxy-L-mannose + H+ + NADPH  (cytosol)
   Genes: WP_055176861.1

Cofactor and Prosthetic Group Metabolism
1. Hydrogen peroxide reductase (thioredoxin) (THIORDXi), EC 1.11.1.16
   Hydrogen peroxide + Reduced thioredoxin → 2 H2O + Oxidized thioredoxin  (cytosol)
   Genes: (WP_005604299.1 and WP_055175797.1) or (WP_005604299.1 and WP_090139511.1)

Thiamine metabolism
1. Thiaminase (TMN), EC 3.5.99.2
   H2O + Thiamin → 4-Amino-5-hydroxymethyl-2-methylpyrimidine + 4-Methyl-5-(2-hydroxyethyl)-thiazole + H+  (cytosol)

Oxidative Phosphorylation
1. Thioredoxin reductase (NADPH) (TRDR), EC 1.8.1.9
   H+ + NADPH + Oxidized thioredoxin → NADP+ + Reduced thioredoxin  (cytosol)
   Genes: WP_022501380.1 or WP_070101464.1

Tryptophan metabolism
1. Tryptophan transaminase (TRPTA), EC 2.6.1.27
   2-Oxoglutarate + L-Tryptophan ⇌ L-Glutamate + Indolepyruvate  (cytosol)
   Genes: WP_022501626.1

Sulfur metabolism
1. Thiosulfate Reductase (TSULR3e), EC 2.8.1.3
   2 Reduced glutathione + Thiosulfate ⇌ Oxidized glutathione + Hydrogen sulfide + Sulfite  (cytosol)

Aminosugar metabolism
1. UDP-N-acetyl-D-glucosamine 2-epimerase (Hydrolysis) (UAG2EMA), EC 5.1.3.7
   H2O + UDP-N-acetyl-D-glucosamine → N-Acetyl-D-mannosamine + H+ + UDP  (cytosol)